Reactions with no subsystem in Faecalibacterium prausnitzii A2-165
Subsystem of AGORA 1.03 Faecalibacterium prausnitzii A2-165, a genome-scale metabolic model of Faecalibacterium prausnitzii A2-165. It holds 9 reactions and 19 genes.

reaction | equation | compartment | EC | gene rule | PMID
ATPS4: ATP synthase (four protons for one ATP) | ADP [cytosol] + 4 H+ [extracellular space] + phosphate [cytosol] → ATP [cytosol] + H2O [cytosol] + 3 H+ [cytosol] | several | - | (411483.3.peg.1208 and 411483.3.peg.1209 and 411483.3.peg.1210 and 411483.3.peg.1211 and 411483.3.peg.1212 and 411483.3.peg.1213) or (411483.3.peg.22 and 411483.3.peg.23 and 411483.3.peg.25 and 411483.3.peg.26 and 411483.3.peg.27 and 411483.3.peg.28 and 411483.3.peg.29) | -
CYTBD: cytochrome oxidase bd (ubiquinol-8: 2 protons) | 2 H+ [cytosol] + 0.5 O2 [cytosol] + Ubiquinol-8 [cytosol] → H2O [cytosol] + 2 H+ [extracellular space] + Ubiquinone-8 [cytosol] | several | - | g.1372.peg.1248 and unknown genes and g.1372.peg.2500 and unknown genes | -
ESHCYS_FPe: Extracellular electron shuttle, cysteine to oxygen, F. prausnitzii specific | 4 L-cysteine + O2 → 2 L-cystine + 2 H2O | extracellular space | - | - | -
ESHCYS2_FPe: Extracellular electron shuttle, riboflavin to cysteine, F. prausnitzii specific | 2 L-cysteine + Riboflavin ⇌ L-cystine + Reduced riboflavin | extracellular space | - | - | -
CYFO: Aerobic reductase, extracellular (Riboflavin) | O2 + 2 Reduced riboflavin → 2 H2O + 2 Riboflavin | extracellular space | - | 411483.3.peg.1195 and 411483.3.peg.1196 and 411483.3.peg.1197 and 411483.3.peg.2312 | -
ESHGLU2_FPe: Extracellular electron shuttle, riboflavin to glutathione, F. prausnitzii specific | 2 Reduced glutathione + Riboflavin ⇌ Oxidized glutathione + Reduced riboflavin | extracellular space | - | - | -
FLVRxe: flavin reductase (NAD), extracellular | H+ [cytosol] + NADH [cytosol] + Riboflavin [extracellular space] → NAD+ [cytosol] + Reduced riboflavin [extracellular space] | several | - | - | -
ESHGLU_FPe: Extracellular electron shuttle, glutathione to oxygen, F. prausnitzii specific | 4 Reduced glutathione + O2 → 2 Oxidized glutathione + 2 H2O | extracellular space | - | - | -
biomass223 | 0.0079397 10-Formyltetrahydrofolate + 0.0079397 2-Demethylmenaquinone 8 + 0.0079397 5-Methyltetrahydrofolate + 0.0079397 acyl carrier protein + 0.0018061 Peptidoglycan polymer (n subunits) + 0.0079397 Adenosylcobalamin + 0.0018061 Anteisoheptadecanoyllipoteichoic acid (n=24), linked, unsubstituted + 0.0018061 Anteisoheptadecanoyllipoteichoic acid (n=24), linked, N-acetyl-D-glucosamine + 0.0018061 Anteisoheptadecanoyllipoteichoic acid (n=24), linked, D-alanine substituted + 0.0018061 Anteisoheptadecanoyllipoteichoic acid (n=24), linked, glucose substituted + 0.26756 L-alanine + 0.0079397 S-Adenosyl-L-methionine + 0.1934 L-argininium(1+) + 0.14833 L-asparagine + 0.14833 L-aspartate(1-) + 41.2914 ATP + 0.0079397 calcium(2+) + 0.0079397 Chloride + 0.0085871 cardiolipin (tetraoctadecanoyl, n-C18:0) + 0.0085871 cardiolipin (14-methyl-hexadecanoyl, anteiso-C17) + 0.0085871 cardiolipin (15-methyl-hexadecanoyl, iso-C17) + 0.0079397 CoA + 0.0079397 Co2+ + 0.026124 CTP + 0.0079397 Cu2+ + 0.056954 L-cysteine + 0.011764 dATP + 0.015107 dCTP + 0.015107 dGTP + DNA replication + 0.011764 dTTP + 0.0079397 FAD + 0.0079397 Fe2+ + 0.0079397 Fe3+ + 0.26101 L-glutamine + 0.26101 L-glutamate(1-) + 0.40933 Glycine + 0.0018061 glycerol teichoic acid (n=45), linked, unsubstituted + 0.0018061 glycerol teichoic acid (n=45), linked, D-ala substituted + 0.0018061 glycerol teichoic acid (n=45), linked, glucose substituted + 0.0079397 Reduced glutathione + 0.042403 GTP + 41.257 H+ + 0.081948 L-histidine + 0.0018061 Isoheptadecanoyllipoteichoic acid (n=24), linked, unsubstituted + 0.0018061 Isoheptadecanoyllipoteichoic acid (n=24), linked, N-acetyl-D-glucosamine + 0.0018061 Isoheptadecanoyllipoteichoic acid (n=24), linked, D-alanine substituted + 0.0018061 Isoheptadecanoyllipoteichoic acid (n=24), linked, glucose substituted + 0.27043 L-isoleucine + 0.0079397 potassium + 0.34746 L-leucine + 0.3237 L-lysinium(1+) + 0.1135 L-methionine + 0.0079397 magnesium + 0.0079397 Mn2+ + 0.0079397 Menaquinone 8 + 0.0079397 NAD+ + 0.0079397 NADP+ + 0.0085871 phosphatidylethanolamine (dioctadecanoyl, n-C18:0) + 0.0085871 Phosphatidylethanolamine (14-methyl-hexadecanoyl, anteiso-C17) + 0.0085871 Phosphatidylethanolamine (15-methyl-hexadecanoyl, iso-C17) + 0.0085871 Phosphatidylglycerol (dioctadecanoyl, n-C18:0) + 0.0085871 Phosphatidylglycerol (14-methyl-hexadecanoyl, anteiso-C17) + 0.0085871 Phosphatidylglycerol (15-methyl-hexadecanoyl, iso-C17) + 0.17619 L-phenylalanine + 0.0079397 Protoheme + 0.16103 L-proline + Protein biosynthesis + 0.0079397 Putrescine + 0.0079397 Pyridoxal 5-phosphate + 0.0079397 Ubiquinone-8 + 0.0079397 Riboflavin + RNA transcription + 0.21675 L-serine + 0.0079397 Siroheme + 0.0079397 sulfate + 0.0079397 Spermidine + 0.0018061 Stearoyllipoteichoic acid (n=24), linked, unsubstituted + 0.0018061 Stearoyllipoteichoic acid (n=24), linked, N-acetyl-D-glucosamine + 0.0018061 Stearoyllipoteichoic acid (n=24), linked, D-alanine substituted + 0.0018061 Stearoyllipoteichoic acid (n=24), linked, glucose substituted + 0.0018061 minor teichoic acid (acetylgalactosamine glucose phosphate, n=30) + 0.0079397 5,6,7,8-Tetrahydrofolate + 0.0079397 Thiamine diphosphate + 0.18684 L-threonine + 0.054496 L-tryptophan + 0.11104 L-tyrosine + 0.0018061 Undecaprenyl diphosphate + 0.028225 UTP + 0.30772 L-valine + 0.0079397 Zinc → 0.0072242 Peptidoglycan polymer (n-1 subunits) + 41.257 ADP + 0.0079397 apoprotein + Produced biomass + 0.0079397 Cobinamide + 0.0079397 5,6-Dimethylbenzimidazole + 45.354 H2O + 41.2491 phosphate + 0.18489 Diphosphate | cytosol | - | - | -

Genes: 411483.3.peg.1208, 411483.3.peg.1209, 411483.3.peg.1210, 411483.3.peg.1211, 411483.3.peg.1212, 411483.3.peg.1213, 411483.3.peg.22, 411483.3.peg.23, 411483.3.peg.25, 411483.3.peg.26, 411483.3.peg.27, 411483.3.peg.28, 411483.3.peg.29, 411483.3.peg.1195, 411483.3.peg.1196, 411483.3.peg.1197, 411483.3.peg.2312, g.1372.peg.1248, g.1372.peg.2500